AGORA2 Staphylococcus aureus subsp aureus ED133: Heme synthesis
Organism: Staphylococcus aureus subsp aureus ED133
10 reactions and 10 genes.

1. glutamate-1-semialdehyde aminotransferase (G1SAT), EC 5.4.3.8
   L-Glutamate 1-semialdehyde <=> 5-Amino-4-oxopentanoate  (cytosol)
   Genes: SAOV_RS09895 or SAOV_RS08650

2. Porphobilinogen Synthase (PPBNGS), EC 4.2.1.24
   2 5-Amino-4-oxopentanoate => 2 Water + proton + Porphobilinogen  (cytosol)
   Genes: SAOV_RS08655

3. Hydroxymethylbilane Synthase (HMBS), EC 2.5.1.61, 4.3.1.8
   Water + 4 Porphobilinogen => Hydroxymethylbilane + 4 Ammonium  (cytosol)
   Genes: SAOV_RS08665

4. Uroporphyrinogen-Iii Synthase (UPP3S), EC 4.2.1.75
   Hydroxymethylbilane => Water + Uroporphyrinogen III  (cytosol)
   Genes: SAOV_RS08660

5. Uroporphyrinogen Decarboxylase (Uroporphyrinogen Iii) (UPPDC1), EC 4.1.1.37
   4 proton + Uroporphyrinogen III => 4 Carbon dioxide + Coproporphyrinogen III  (cytosol)
   Genes: SAOV_RS09585

6. Coproporphyrinogen Oxidase (O2 Required) (CPPPGO), EC 1.3.3.3
   Coproporphyrinogen III + 2 proton + O2 => 2 Carbon dioxide + 2 Water + Protoporphyrinogen IX  (cytosol)
   Genes: SAOV_RS08265

7. protoporphyrin hydrolase (PPPH), EC 1.3.3.4
   3 O2 + 2 Protoporphyrinogen IX => 6 Water + 2 Protoporphyrin  (cytosol)
   Genes: SAOV_RS09575

8. Ferrochelatase, Cytosol (FCLTc)
   Fe2+ + Protoporphyrin => 2 proton + Protoheme  (cytosol)
   Genes: SAOV_RS09580

9. Heme O synthase (HEMEOS), EC 2.5.1.-
   Farnesyl diphosphate + Water + Protoheme => Heme O + Diphosphate  (cytosol)
   Genes: SAOV_RS05440

10. uroporphyrinogen decarboxylase (uroporphyrinogen I) (UPPDC2b), EC 4.1.1.37
   UroporphyrinogenI + 4 proton => 4 Carbon dioxide + Coproporphyrinogen I  (cytosol)
   Genes: SAOV_RS09585